One subsystem of filtered-Reactions.tbl (DriesClose/Validation-PaRMMoSaHN), a genome-scale metabolic model of an organism or community that the file does not name: 10 reactions and 7 genes.

reaction | equation | compartment | EC | gene rule | PMID
succinyl-CoA:malate CoA-transferase | L-Malate + Succinyl-CoA ⇌ Succinate + Malyl-CoA | cytosol | 2.8.3.22 | NOEMGP_11080 | -
Succinyl-CoA:citramalate CoA-transferase | H+ + Succinyl-CoA + Itaconate ⇌ Succinate + Itaconyl-CoA | cytosol | 2.8.3.22 | NOEMGP_11080 | -
Succinyl-CoA:citramalate CoA-transferase | H+ + Succinyl-CoA + Citramalate ⇌ Succinate + Citramalyl-CoA | cytosol | 2.8.3.22 | NOEMGP_11080 | -
Succinyl-CoA:citramalate CoA-transferase | H+ + Succinyl-CoA + S-Citramalate ⇌ Succinate + L-Citramalyl-CoA | cytosol | 2.8.3.22 | NOEMGP_11080 | -
Propanoyl-CoA:carbon-dioxide ligase (ADP-forming) | ATP + H2CO3 + Propionyl-CoA → H+ + ADP + Phosphate + D-methylmalonyl-CoA | cytosol | 6.4.1.3 | NOEMGP_03770 or NOEMGP_04045 or NOEMGP_11075 | -
3-Hydroxypropionyl-CoA hydro-lyase | 3-Hydroxypropanoyl-CoA ⇌ H2O + Acrylyl-CoA | cytosol | 4.2.1.116 | NOEMGP_14210 | -
Acetyl-CoA carbon-dioxide ligase | Acetyl-CoA + carboxybiotin → Malonyl-CoA + BIOT | cytosol | 2.1.3.15 | NOEMGP_14460 | -
butanoyl-CoA:carbon-dioxide ligase (ADP-forming) | 4 H+ + ATP + H2CO3 + Butyryl-CoA → ADP + Phosphate + Ethylmalonyl-CoA | cytosol | 6.4.1.3 | NOEMGP_03770 or NOEMGP_04045 or NOEMGP_11075 | -
biotin-carboxyl-carrier-protein:carbon-dioxide ligase (ADP-forming) | ATP + H2CO3 + Holo-[carboxylase] → H+ + ADP + Phosphate + Carboxybiotin-carboxyl-carrier protein | cytosol | 6.3.4.14 | NOEMGP_14455 | -
Acetyl-CoA:carbon-dioxide ligase (ADP-forming) | Acetyl-CoA + Carboxybiotin-carboxyl-carrier protein → Malonyl-CoA + Holo-[carboxylase] | cytosol | 2.1.3.15 | NOEMGP_14460 | -

Subsystem: 3-hydroxypropanoate cycle